326522.8 (emmamglass/ProbioticsAndWomensHealth): Exchange and demand reactions
Organism: Neisseria animaloris
50 reactions.

Boundary reactions, extracellular, both ways: L-Methionine; L-Tryptophan; K+; L-Valine; L-Histidine; Deoxyguanosine; Riboflavin; Phosphate; Oxaloacetate; L-Asparagine; Tetrathionate; Pyridoxol; Thiamin; Mg; Fe2+; D-Fructose; Ca2+; Citrate; Nicotinamide; BIOT; PAN; Co2+; Mn2+; Na+; L-Proline; Thyminose; Folate; Citrulline; Cl-; Adenosine; L-Phenylalanine; L-Leucine; H2O; H+; methymenaquinol 7; Sulfite; L-Alanine; L-Arginine; L-Aspartate; L-Cysteine; L-Glutamine; L-Glutamate; Glycine; L-Isoleucine; L-Lysine; L-Serine; L-Threonine; L-Tyrosine; D-Glucose.

Boundary reactions, cytosol, leaves the system: Biomass.